One subsystem of Aliivibrio_sp_A20_bc64_testmultiplegenomes (TheMEMOLab/SalmonMicrobialGenomeAtlas_SMGA), a genome-scale metabolic model of an organism or community that the file does not name: 4 reactions and 4 genes.
The model file names no subsystems; reactions are grouped by the subsystem or pathway that their identifiers have in BiGG, VMH, KEGG or MetaCyc, so a group may be only a fragment of its pathway.

1. L Lysine 2 3 aminomutase, EC 5.4.3.2
   L-Lysine <=> (3S)-3,6-Diaminohexanoate  (cytosol)
   Genes: Aliivibrio_sp._A20_bc64__testmultiplegenomes.RAST.CDS.957

2. L lysine carboxy lyase cadaverine forming, EC 4.1.1.18
   H+ + L-Lysine => CO2 + 1,5-Diaminopentane  (cytosol)
   Genes: Aliivibrio_sp._A20_bc64__testmultiplegenomes.RAST.CDS.1269

3. Butanoyl CoA acceptor 2 3 oxidoreductase, EC 1.3.1.44, 1.3.8.1
   H+ + Nicotinamide adenine dinucleotide - reduced + Crotonoyl-CoA => Nicotinamide adenine dinucleotide + Butanoyl-CoA  (cytosol)
   Genes: Aliivibrio_sp._A20_bc64__testmultiplegenomes.RAST.CDS.2527 or Aliivibrio_sp._A20_bc64__testmultiplegenomes.RAST.CDS.2526

4. R04175
   6-Amino-2-oxohexanoate => H2O + H+ + Delta1-Piperideine-2-carboxylate  (cytosol)
   Genes: unknown gene

Genes: Aliivibrio_sp._A20_bc64__testmultiplegenomes.RAST.CDS.957, Aliivibrio_sp._A20_bc64__testmultiplegenomes.RAST.CDS.1269, Aliivibrio_sp._A20_bc64__testmultiplegenomes.RAST.CDS.2527, Aliivibrio_sp._A20_bc64__testmultiplegenomes.RAST.CDS.2526

Subsystem: Lysine degradation